Cardiolipin Biosynthesis CL(i-13:0/i-12:0/i-21:0/a-15:0) (SMP0057155, PW058076)

Organism: Homo sapiens
Category: Disease

Reactions
1. NADH + Dihydroxyacetone phosphate + Hydrogen Ion => NAD + Glycerol 3-phosphate; catalysed by Glycerol-3-phosphate dehydrogenase [NAD(+)], cytoplasmic (GPD1)
2. Isotridecanoyl-CoA + Glycerol 3-phosphate => Coenzyme A + LPA(i-13:0/0:0); catalysed by Glycerol-3-phosphate acyltransferase 1, mitochondrial (GPAM)
3. LPA(i-13:0/0:0) + Isododecanoyl-CoA => Coenzyme A + PA(i-13:0/i-12:0); catalysed by 1-acyl-sn-glycerol-3-phosphate acyltransferase epsilon (AGPAT5)
4. Cytidine triphosphate + PA(i-13:0/i-12:0) => CDP-DG(i-13:0/i-12:0) + Pyrophosphate; catalysed by Phosphatidate cytidylyltransferase 2 (CDS2); EC 2.7.7.41
5. CDP-DG(i-13:0/i-12:0) + Glycerol 3-phosphate => Cytidine monophosphate + PGP(i-13:0/i-12:0); catalysed by CDP-diacylglycerol--glycerol-3-phosphate 3-phosphatidyltransferase, mitochondrial (PGS1); EC 2.7.8.5
6. Water + PGP(i-13:0/i-12:0) => PG(i-13:0/i-12:0) + Phosphate; catalysed by Phosphatidylglycerophosphatase and protein-tyrosine phosphatase 1 (PTPMT1)
7. PG(i-13:0/i-12:0) + CDP-DG(i-21:0/a-15:0) => Cytidine monophosphate + CL(i-13:0/i-12:0/i-21:0/a-15:0); catalysed by Cardiolipin synthase (CRLS1)

Linked pathways
Glycolysis via Dihydroxyacetone phosphate

Proteins
Phosphatidate cytidylyltransferase 2 (CDS2, O95674); Cardiolipin synthase (CRLS1, Q9UJA2); CDP-diacylglycerol--glycerol-3-phosphate 3-phosphatidyltransferase, mitochondrial (PGS1, Q32NB8); Glycerol-3-phosphate acyltransferase 1, mitochondrial (GPAM, Q9HCL2); Glycerol-3-phosphate dehydrogenase [NAD(+)], cytoplasmic (GPD1, P21695); Phosphatidylglycerophosphatase and protein-tyrosine phosphatase 1 (PTPMT1, Q8WUK0); 1-acyl-sn-glycerol-3-phosphate acyltransferase epsilon (AGPAT5, Q9NUQ2)

Metabolites
CDP-DG(i-13:0/i-12:0); CDP-DG(i-21:0/a-15:0); CL(i-13:0/i-12:0/i-21:0/a-15:0); Coenzyme A; Cytidine monophosphate; Cytidine triphosphate; Dihydroxyacetone phosphate; Glycerol 3-phosphate; Hydrogen Ion; Isododecanoyl-CoA; Isotridecanoyl-CoA; LPA(i-13:0/0:0); NAD; NADH; PA(i-13:0/i-12:0); PG(i-13:0/i-12:0); PGP(i-13:0/i-12:0); Phosphate; Pyrophosphate; Water

Summary
Cardiolipin (CL) is an important component of the inner mitochondrial membrane where it constitutes about 20% of the total lipid composition. It is essential for the optimal function of numerous enzymes that are involved in mitochondrial energy metabolism. (Wikipedia) Cardiolipin biosynthesis occurs mainly in the mitochondria, but there also exists an alternative synthesis route for CDP-diacylglycerol that takes place in the endoplasmic reticulum. This second route may supplement this pathway. All membrane-localized enzymes are coloured dark green in the image. First, dihydroxyacetone phosphate (or glycerone phosphate) from glycolysis is used by the cytosolic enzyme glycerol-3-phosphate dehydrogenase [NAD(+)] to synthesize sn-glycerol 3-phosphate. Second, the mitochondrial outer membrane enzyme glycerol-3-phosphate acyltransferase esterifies an acyl-group to the sn-1 position of sn-glycerol 3-phosphate to form 1-acyl-sn-glycerol 3-phosphate (lysophosphatidic acid or LPA). Third, the enzyme 1-acyl-sn-glycerol-3-phosphate acyltransferase converts LPA into phosphatidic acid (PA or 1,2-diacyl-sn-glycerol 3-phosphate) by esterifying an acyl-group to the sn-2 position of the glycerol backbone. PA is then transferred to the inner mitochondrial membrane to continue cardiolipin synthesis. Fourth, magnesium-dependent phosphatidate cytidylyltransferase catalyzes the conversion of PA into CDP-diacylglycerol. Fifth, CDP-diacylglycerol--glycerol-3-phosphate 3-phosphatidyltransferase synthesizes phosphatidylglycerophosphate (PGP). Sixth, phosphatidylglycerophosphatase and protein-tyrosine phosphatase dephosphorylates PGP to form phosphatidylglycerol (PG). Last, cardiolipin synthase catalyzes the synthesis of cardiolipin by transferring a phosphatidyl group from a second CDP-diacylglycerol to PG. It requires a divalent metal cation cofactor. Newly synthesized cardiolipins undergo remodeling, a process carried out by the enzyme tafazzin. A mutated tafazzin gene disrupts this post-synthetic remodeling and causes Barth syndrome (BTHS), an X-linked human disease (PMID: 16973164). BTHS patients seem to lack acyl specificity and consequently, many potential cardiolipin species can exist (PMID: 16226238).

References
PMID 16678169, PMID 21173190, PMID 22409430, PMID 18238778, PMID 16460752, PMID 24549054, PMID 7772607, PMID 14702039, PMID 17974005